Cardiolipin Biosynthesis CL(15:0/a-15:0/16:0/25:0) (SMP0222328)

Organism: Homo sapiens
Category: Metabolic

Description
Cardiolipin (CL) is an important component of the inner mitochondrial membrane where it constitutes about 20% of the total lipid composition. It is essential for the optimal function of numerous enzymes that are involved in mitochondrial energy metabolism (Wikipedia). Cardiolipin biosynthesis occurs mainly in the mitochondria, but there also exists an alternative synthesis route for CDP-diacylglycerol that takes place in the endoplasmic reticulum. This second route may supplement this pathway. All membrane-localized enzymes are coloured dark green in the image. First, dihydroxyacetone phosphate (or glycerone phosphate) from glycolysis is used by the cytosolic enzyme glycerol-3-phosphate dehydrogenase [NAD(+)] to synthesize sn-glycerol 3-phosphate. Second, the mitochondrial outer membrane enzyme glycerol-3-phosphate acyltransferase esterifies an acyl-group to the sn-1 position of sn-glycerol 3-phosphate to form 1-acyl-sn-glycerol 3-phosphate (lysophosphatidic acid or LPA). Third, the enzyme 1-acyl-sn-glycerol-3-phosphate acyltransferase converts LPA into phosphatidic acid (PA or 1,2-diacyl-sn-glycerol 3-phosphate) by esterifying an acyl-group to the sn-2 position of the glycerol backbone. PA is then transferred to the inner mitochondrial membrane to continue cardiolipin synthesis. Fourth, magnesium-dependent phosphatidate cytidylyltransferase catalyzes the conversion of PA into CDP-diacylglycerol. Fifth, CDP-diacylglycerol--glycerol-3-phosphate 3-phosphatidyltransferase synthesizes phosphatidylglycerophosphate (PGP). Sixth, phosphatidylglycerophosphatase and protein-tyrosine phosphatase dephosphorylates PGP to form phosphatidylglycerol (PG). Last, cardiolipin synthase catalyzes the synthesis of cardiolipin by transferring a phosphatidyl group from a second CDP-diacylglycerol to PG. It requires a divalent metal cation cofactor.

Reactions among these elements
1. Dihydroxyacetone phosphate + NADH => Glycerol 3-phosphate + NAD; catalyst: Glycerol-3-phosphate dehydrogenase [NAD(+)], cytoplasmic (GPD1)
2. CDP-DG(15:0/15:0) + Glycerol 3-phosphate => PGP(15:0/15:0) + Cytidine monophosphate; catalyst: CDP-diacylglycerol--glycerol-3-phosphate 3-phosphatidyltransferase, mitochondrial

Proteins
Glycerol-3-phosphate dehydrogenase [NAD(+)], cytoplasmic (GPD1, P21695); 1-Acyl-sn-glycerol-3-phosphate acyltransferase epsilon (AGPAT5, Q9NUQ2); Phosphatidate cytidylyltransferase 2 (CDS2, O95674); CDP-diacylglycerol--glycerol-3-phosphate 3-phosphatidyltransferase, mitochondrial (PGS1, Q32NB8); Phosphatidylglycerophosphatase and protein-tyrosine phosphatase 1 (PTPMT1, Q8WUK0); Cardiolipin synthase (CRLS1, Q9UJA2); Glycerol-3-phosphate acyltransferase

Genes in the diagram
GPAM

Metabolites
CDP-DG(15:0/15:0); Coenzyme A; Cytidine monophosphate; Cytidine triphosphate; Dihydroxyacetone phosphate; Glycerol 3-phosphate; Hydrogen Ion; LysoPA(15:0/0:0); NAD; NADH; Oleoyl-CoA; PA(15:0/15:0); PG(16:0/16:0); PGP(15:0/15:0); Phosphate; Pyrophosphate; Tetradecanoyl-CoA ; Water

References
PMID 16678169, PMID 21173190, PMID 22409430, PMID 16460752, PMID 24549054, PMID 7772607, PMID 14702039, PMID 17974005